One subsystem of metaCycRxns (SysBioChalmers/RAVEN), a genome-scale metabolic model of an organism or community that the file does not name: 6 reactions.

- NAD + NADPH -> NADH + NADP. NADPH:NAD+ oxidoreductase (B-specific) (EC 1.6.1.2, 1.6.1.3, 1.6.1.1), no gene assigned.
- NADPH + H2O -> NADH + Phosphate. RXN-7703, no gene assigned.
- NADH + H+ + UQ <-> NAD + UQH2. NADH dehydrogenase (ubiquinone-8 ) (EC 7.1.1.2), no gene assigned.
- NADP + H2O -> NAD + Phosphate. NADP phosphatase (EC 3.1.3.2, 3.1.3.1), no gene assigned. PMID 11395461, 10760156.
- ATP + NADH -> ADP + NADPH + H+. ATP:NADH 2'-phosphotransferase (EC 2.7.1.86), no gene assigned.
- ATP + NAD -> ADP + NADP + H+. ATP:NAD+ 2'-phosphotransferase (EC 2.7.1.23), no gene assigned.

Subsystem: NAD/NADH phosphorylation and dephosphorylation